Pathway: Biosynthesis of secondary metabolites - Erwinia persicina (part 3 of 3)
KEGG pathway epe01110
Organism: Erwinia persicina (Prokaryotes > Bacteria > Enterobacteria > Erwinia)
Genes are placed on KEGG's reference pathway by orthology. The organism may not use every step.

## Further reactions
* sn-Glycerol 3-phosphate <=> Glycerone phosphate. sn-Glycerol 3-phosphate + NADP+ <=> Glycerone phosphate + NADPH + H+ (R00844, EC 1.1.1.94). Catalysed by glycerol-3-phosphate dehydrogenase (NAD(P)+): CI789_18160.
* sn-Glycerol 3-phosphate <=> Glycerone phosphate. sn-Glycerol 3-phosphate + FAD <=> Glycerone phosphate + FADH2 (R00848, EC 1.1.5.3). Catalysed by glycerol-3-phosphate dehydrogenase: CI789_20105.
* sn-Glycerol 3-phosphate <=> 1-Acyl-sn-glycerol 3-phosphate. sn-Glycerol 3-phosphate + Acyl-CoA <=> 1-Acyl-sn-glycerol 3-phosphate + CoA (R00851, EC 2.3.1.15). Catalysed by glycerol-3-phosphate O-acyltransferase: CI789_17125.
* sn-Glycerol 3-phosphate <=> 1-Acyl-sn-glycerol 3-phosphate. Acyl phosphate + sn-Glycerol 3-phosphate <=> 1-Acyl-sn-glycerol 3-phosphate + Orthophosphate (R12241, EC 2.3.1.275). Catalysed by acyl phosphate:glycerol-3-phosphate acyltransferase: CI789_21680.
* D-Ribulose 5-phosphate <=> D-Xylulose 5-phosphate (R01529, EC 5.1.3.1). Catalysed by ribulose-phosphate 3-epimerase: rpe (CI789_05870), CI789_20275, rpe (CI789_22810).
* 2-Polyprenyl-6-methoxyphenol <=> 2-Polyprenyl-6-methoxy-1,4-benzoquinone. 2-Polyprenyl-6-methoxyphenol + Oxygen <=> 2-Polyprenyl-6-methoxy-1,4-benzoquinone + H2O (R08773, EC 1.14.13.-). Catalysed by 2-octaprenyl-6-methoxyphenol hydroxylase: CI789_00120.
* 2-Polyprenyl-6-methoxy-1,4-benzoquinone <=> 2-Polyprenyl-3-methyl-6-methoxy-1,4-benzoquinone. 2-Polyprenyl-6-methoxy-1,4-benzoquinone + S-Adenosyl-L-methionine <=> 2-Polyprenyl-3-methyl-6-methoxy-1,4-benzoquinone + S-Adenosyl-L-homocysteine (R08774). Catalysed by demethylmenaquinone methyltransferase / 2-methoxy-6-polyprenyl-1,4-benzoquinol methylase: CI789_17520.
* 2-Polyprenyl-3-methyl-6-methoxy-1,4-benzoquinone <=> 2-Polyprenyl-3-methyl-5-hydroxy-6-methoxy-1,4-benzoquinone. 2-Polyprenyl-3-methyl-6-methoxy-1,4-benzoquinone + Reduced acceptor + Oxygen <=> 2-Polyprenyl-3-methyl-5-hydroxy-6-methoxy-1,4-benzoquinone + Acceptor + H2O (R08775, EC 1.14.13.-). Catalysed by 3-demethoxyubiquinol 3-hydroxylase: ubiF.
* D-Fructose 6-phosphate <=> D-Fructose 1,6-bisphosphate. ATP + D-Fructose 6-phosphate <=> ADP + D-Fructose 1,6-bisphosphate (R00756, EC 2.7.1.11). Catalysed by 6-phosphofructokinase 1: pfkA (CI789_18125).
* D-Fructose 1,6-bisphosphate <=> Glycerone phosphate + D-Glyceraldehyde 3-phosphate (R01068, EC 4.1.2.13). Catalysed by fructose-bisphosphate aldolase, class II: CI789_00060, CI789_21800, CI789_21805; fructose-bisphosphate aldolase, class I: CI789_03875.
* D-Glyceraldehyde 3-phosphate <=> Glycerone phosphate (R01015, EC 5.3.1.1). Catalysed by triosephosphate isomerase (TIM): CI789_18060.
* D-Glyceraldehyde 3-phosphate <=> 3-Phospho-D-glyceroyl phosphate. D-Glyceraldehyde 3-phosphate + Orthophosphate + NAD+ <=> 3-Phospho-D-glyceroyl phosphate + NADH + H+ (R01061, EC 1.2.1.12). Catalysed by glyceraldehyde 3-phosphate dehydrogenase (phosphorylating): gap (CI789_07055).
* D-Glyceraldehyde 3-phosphate + D-Fructose 6-phosphate <=> D-Erythrose 4-phosphate + D-Xylulose 5-phosphate. D-Fructose 6-phosphate + D-Glyceraldehyde 3-phosphate <=> D-Erythrose 4-phosphate + D-Xylulose 5-phosphate (R01067, EC 2.2.1.1). Catalysed by transketolase: tkt (CI789_00040), tkt (CI789_01865), CI789_09310, CI789_09315.
* D-Glyceraldehyde 3-phosphate + Sedoheptulose 7-phosphate <=> D-Xylulose 5-phosphate + D-Ribose 5-phosphate. Sedoheptulose 7-phosphate + D-Glyceraldehyde 3-phosphate <=> D-Ribose 5-phosphate + D-Xylulose 5-phosphate (R01641, EC 2.2.1.1). Catalysed by transketolase: tkt, CI789_09310, CI789_09315.
* D-Ribose 5-phosphate <=> 5-Phospho-alpha-D-ribose 1-diphosphate. ATP + D-Ribose 5-phosphate <=> AMP + 5-Phospho-alpha-D-ribose 1-diphosphate (R01049, EC 2.7.6.1). Catalysed by ribose-phosphate pyrophosphokinase: CI789_09465, CI789_20385.
* D-Ribose 5-phosphate <=> D-Ribulose 5-phosphate (R01056, EC 5.3.1.6). Catalysed by ribose 5-phosphate isomerase A: CI789_00085; ribose 5-phosphate isomerase B: rpiB (CI789_01875).
* D-Glyceraldehyde 3-phosphate + Sedoheptulose 7-phosphate <=> D-Erythrose 4-phosphate + D-Fructose 6-phosphate. Sedoheptulose 7-phosphate + D-Glyceraldehyde 3-phosphate <=> D-Erythrose 4-phosphate + D-Fructose 6-phosphate (R08575, EC 2.2.1.2). Catalysed by transaldolase: tal (CI789_01870), tal (CI789_15175).
* D-Fructose 6-phosphate <=> D-Fructose 1,6-bisphosphate. D-Fructose 1,6-bisphosphate + H2O <=> D-Fructose 6-phosphate + Orthophosphate (R00762, EC 3.1.3.11). Catalysed by fructose-1,6-bisphosphatase II: glpX (CI789_18030); fructose-1,6-bisphosphatase I: CI789_15975.
* L-2-Aminoadipate <=> 2-Oxoadipate. L-2-Aminoadipate + 2-Oxoglutarate <=> 2-Oxoadipate + L-Glutamate (R01939, EC 2.6.1.39). Catalysed by 2-aminoadipate transaminase: CI789_08150.
* 2-Oxoadipate <=> Glutaryl-CoA. 2-Oxoadipate + CoA + NAD+ <=> Glutaryl-CoA + CO2 + NADH + H+ (R01933, EC 1.2.1.-). Catalysed by dihydrolipoyl dehydrogenase: lpdA; 2-oxoglutarate dehydrogenase E2 component (dihydrolipoamide succinyltransferase): CI789_12320.
* Indole <=> L-Tryptophan. L-Serine + Indole <=> L-Tryptophan + H2O (R00674, EC 4.2.1.20). Catalysed by tryptophan synthase alpha chain: CI789_07265; tryptophan synthase beta chain: trpB.
* S-Adenosyl-L-methionine <=> S-Adenosylmethioninamine. S-Adenosyl-L-methionine + H+ <=> S-Adenosylmethioninamine + CO2 (R00178, EC 4.1.1.50). Catalysed by S-adenosylmethionine decarboxylase: CI789_14640.
* Shikimate <=> 3-Dehydroshikimate. Shikimate + PQQ <=> 3-Dehydroshikimate + PQQH2 (R02415, EC 1.1.5.8). Catalysed by quinate dehydrogenase (quinone): CI789_01525.
* Urea <=> Urea-1-carboxylate. ATP + Urea + HCO3- <=> ADP + Orthophosphate + Urea-1-carboxylate (R00774, EC 6.3.4.6). Catalysed by urea/guanidine carboxylase: uca (CI789_08100), uca (CI789_15270).
* Urea-1-carboxylate <=> CO2. Urea-1-carboxylate + H2O <=> 2 CO2 + 2 Ammonia (R00005, EC 3.5.1.54). Catalysed by allophanate hydrolase: atzF (CI789_15265).
* L-Arginine <=> Agmatine. L-Arginine <=> Agmatine + CO2 (R00566, EC 4.1.1.19). Catalysed by arginine decarboxylase: CI789_00025.
* Agmatine <=> Putrescine. Agmatine + H2O <=> Putrescine + Urea (R01157, EC 3.5.3.11). Catalysed by agmatinase: speB (CI789_00030).
* Prephenate <=> 3-(4-Hydroxyphenyl)pyruvate. Prephenate + NAD+ <=> 3-(4-Hydroxyphenyl)pyruvate + CO2 + NADH + H+ (R01728, EC 1.3.1.12). Catalysed by chorismate mutase / prephenate dehydrogenase: tyrA.
* Isocitrate <=> Oxalosuccinate. Isocitrate + NADP+ <=> Oxalosuccinate + NADPH + H+ (R01899, EC 1.1.1.42). Catalysed by isocitrate dehydrogenase: CI789_09995.
* Oxalosuccinate <=> 2-Oxoglutarate. Oxalosuccinate <=> 2-Oxoglutarate + CO2 (R00268, EC 1.1.1.42). Catalysed by isocitrate dehydrogenase: CI789_09995.
* (S)-Malate <=> Oxaloacetate. (S)-Malate + Quinone <=> Oxaloacetate + Hydroquinone (R00361, EC 1.1.5.4). Catalysed by malate dehydrogenase (quinone): mqo (CI789_07810), mqo (CI789_18075).
* (S)-Malate <=> Fumarate. (S)-Malate <=> Fumarate + H2O (R01082, EC 4.2.1.2). Catalysed by fumarate hydratase, class I: CI789_09705.
* alpha-D-Glucose 6-phosphate <=> beta-D-Glucose 6-phosphate (R02739, EC 5.1.3.15, 5.3.1.9). Catalysed by glucose-6-phosphate 1-epimerase: CI789_07050; glucose-6-phosphate isomerase: CI789_17165.
* beta-D-Glucose 6-phosphate <=> D-Glucono-1,5-lactone 6-phosphate. beta-D-Glucose 6-phosphate + NADP+ <=> D-Glucono-1,5-lactone 6-phosphate + NADPH + H+ (R02736, EC 1.1.1.363, 1.1.1.49). Catalysed by glucose-6-phosphate 1-dehydrogenase: zwf (CI789_06610).
* D-Glucono-1,5-lactone 6-phosphate <=> 6-Phospho-D-gluconate. D-Glucono-1,5-lactone 6-phosphate + H2O <=> 6-Phospho-D-gluconate (R02035, EC 3.1.1.31). Catalysed by 6-phosphogluconolactonase: CI789_11930.
* 6-Phospho-D-gluconate <=> D-Ribulose 5-phosphate. 6-Phospho-D-gluconate + NADP+ <=> D-Ribulose 5-phosphate + CO2 + NADPH + H+ (R01528, EC 1.1.1.44). Catalysed by 6-phosphogluconate dehydrogenase: CI789_04135.
* 6-Phospho-D-gluconate <=> D-Ribulose 5-phosphate. 6-Phospho-D-gluconate + NAD+ <=> D-Ribulose 5-phosphate + CO2 + NADH + H+ (R10221, EC 1.1.1.343). Catalysed by 6-phosphogluconate dehydrogenase: CI789_04135.
* beta-D-Glucose 6-phosphate <=> D-Glucono-1,5-lactone 6-phosphate. beta-D-Glucose 6-phosphate + NAD+ <=> D-Glucono-1,5-lactone 6-phosphate + NADH + H+ (R10907, EC 1.1.1.363). Catalysed by glucose-6-phosphate 1-dehydrogenase: zwf.
* alpha-D-Glucose 6-phosphate <=> beta-D-Fructose 6-phosphate (R02740, EC 5.3.1.9). Catalysed by glucose-6-phosphate isomerase: CI789_17165.
* alpha-D-Glucose 6-phosphate <=> D-Fructose 6-phosphate (R13199, EC 5.3.1.9). Catalysed by glucose-6-phosphate isomerase: CI789_17165.
* D-Glucose 6-phosphate <=> D-Glucose. ATP + D-Glucose <=> ADP + D-Glucose 6-phosphate (R00299, EC 2.7.1.2). Catalysed by glucokinase: CI789_02125.
* D-Glucono-1,5-lactone <=> D-Gluconic acid. D-Glucono-1,5-lactone + H2O <=> D-Gluconic acid (R01519, EC 3.1.1.17). Catalysed by gluconolactonase: CI789_16635.
* D-Gluconic acid <=> 6-Phospho-D-gluconate. ATP + D-Gluconic acid <=> ADP + 6-Phospho-D-gluconate (R01737, EC 2.7.1.12). Catalysed by gluconokinase: CI789_20060.
* D-Glucose <=> D-Glucono-1,5-lactone. D-Glucose + Ubiquinone <=> D-Glucono-1,5-lactone + Ubiquinol (R06620, EC 1.1.5.2). Catalysed by quinoprotein glucose dehydrogenase: CI789_04530, CI789_12820.
* D-Glucose 6-phosphate <=> D-Fructose 6-phosphate (R00771, EC 5.3.1.9). Catalysed by glucose-6-phosphate isomerase: CI789_17165.
* 1D-myo-Inositol 3-phosphate <=> myo-Inositol. 1D-myo-Inositol 3-phosphate + H2O <=> myo-Inositol + Orthophosphate (R01187, EC 3.1.3.25). Catalysed by myo-inositol-1(or 4)-monophosphatase: CI789_01430, CI789_04560.
* myo-Inositol <=> 2,4,6/3,5-Pentahydroxycyclohexanone. myo-Inositol + NAD+ <=> 2,4,6/3,5-Pentahydroxycyclohexanone + NADH + H+ (R01183, EC 1.1.1.18). Catalysed by myo-inositol 2-dehydrogenase / D-chiro-inositol 1-dehydrogenase: CI789_08240, CI789_19555, CI789_19870.
* Starch <=> D-Glucose 1-phosphate. Starch + Orthophosphate <=> Amylose + D-Glucose 1-phosphate (R02111, EC 2.4.1.1). Catalysed by glycogen phosphorylase: CI789_20100, CI789_20130, CI789_21550; 4-alpha-glucanotransferase: CI789_20135, CI789_21555.
* Starch <=> Maltose + Dextrin. Starch <=> Dextrin + Maltose (R02112, EC 3.2.1.1). Catalysed by alpha-amylase: CI789_06085.
* Maltodextrin <=> Maltose. Maltodextrin + H2O <=> Maltose (R11262, EC 3.2.1.1). Catalysed by alpha-amylase: CI789_06085.
* alpha,alpha-Trehalose <=> D-Glucose. alpha,alpha-Trehalose + H2O <=> 2 D-Glucose (R00010, EC 3.2.1.28). Catalysed by alpha,alpha-trehalase: treA (CI789_09735), treF (CI789_16575).
* L-Homoserine <=> O-Succinyl-L-homoserine. Succinyl-CoA + L-Homoserine <=> CoA + O-Succinyl-L-homoserine (R01777, EC 2.3.1.46). Catalysed by homoserine O-succinyltransferase/O-acetyltransferase: CI789_17215.
* O-Succinyl-L-homoserine <=> Succinate + L-Cystathionine. O-Succinyl-L-homoserine + L-Cysteine <=> L-Cystathionine + Succinate (R03260, EC 2.5.1.48). Catalysed by cystathionine gamma-synthase: CI789_17955.
* Succinate <=> Succinyl-CoA. ATP + Succinate + CoA <=> ADP + Orthophosphate + Succinyl-CoA (R00405, EC 6.2.1.5). Catalysed by succinyl-CoA synthetase alpha subunit: CI789_12310; succinyl-CoA synthetase beta subunit: CI789_12315.
* Succinate <=> Fumarate. Quinone + Succinate <=> Hydroquinone + Fumarate (R02164, EC 1.3.5.1). Catalysed by succinate dehydrogenase flavoprotein subunit: CI789_12335; succinate dehydrogenase iron-sulfur subunit: sdhB (CI789_12330); succinate dehydrogenase cytochrome b subunit: CI789_12345; succinate dehydrogenase membrane anchor subunit: sdhD (CI789_12340); succinate dehydrogenase flavoprotein subunit: CI789_16235; succinate dehydrogenase iron-sulfur subunit: CI789_16240; succinate dehydrogenase subunit C: CI789_16245; succinate dehydrogenase subunit D: CI789_16250.
* L-Threonine <=> Glycine. L-Threonine <=> Glycine + Acetaldehyde (R00751, EC 4.1.2.48). Catalysed by threonine aldolase: CI789_11265.
* L-Threonine <=> 2-Oxobutanoate. L-Threonine <=> 2-Oxobutanoate + Ammonia (R00996, EC 4.3.1.19). Catalysed by threonine dehydratase: ilvA, CI789_23735; L-serine/L-threonine ammonia-lyase: CI789_13985.
* Fe-coproporphyrin III <=> Coproporphyrin III. Fe-coproporphyrin III + 2 H+ <=> Coproporphyrin III + Fe2+ (R11329, EC 4.99.1.9). Catalysed by protoporphyrin/coproporphyrin ferrochelatase: CI789_13245.
* Aminofructose 6-phosphate <=> Iminoerythrose 4-phosphate. Aminofructose 6-phosphate + D-Ribose 5-phosphate <=> Iminoerythrose 4-phosphate + Sedoheptulose 7-phosphate (R06590, EC 2.2.1.1). Catalysed by transketolase: tkt, CI789_09310, CI789_09315.
* AMP <=> ADP. ATP + AMP <=> 2 ADP (R00127, EC 2.7.4.3). Catalysed by adenylate kinase: CI789_13250.
* IMP <=> 1-(5'-Phosphoribosyl)-5-formamido-4-imidazolecarboxamide. IMP + H2O <=> 1-(5'-Phosphoribosyl)-5-formamido-4-imidazolecarboxamide (R01127, EC 3.5.4.10). Catalysed by phosphoribosylaminoimidazolecarboxamide formyltransferase / IMP cyclohydrolase: purH (CI789_17250).
* IMP <=> Xanthosine 5'-phosphate. IMP + NAD+ + H2O <=> Xanthosine 5'-phosphate + NADH + H+ (R01130, EC 1.1.1.205). Catalysed by IMP dehydrogenase: CI789_01540.
* Xanthosine 5'-phosphate <=> Xanthine. Xanthosine 5'-phosphate + Diphosphate <=> Xanthine + 5-Phospho-alpha-D-ribose 1-diphosphate (R02142, EC 2.4.2.22, 2.4.2.8). Catalysed by hypoxanthine phosphoribosyltransferase: CI789_14615; xanthine phosphoribosyltransferase: CI789_14050.
* Xanthosine 5'-phosphate <=> Xanthosine. Xanthosine 5'-phosphate + H2O <=> Xanthosine + Orthophosphate (R02719, EC 3.1.3.5). Catalysed by 5'-nucleotidase: CI789_12505; 5'/3'-nucleotidase: CI789_00710; 5'-nucleotidase / UDP-sugar diphosphatase: ushA (CI789_13225).
* Xanthosine <=> Xanthine. Xanthosine + Orthophosphate <=> Xanthine + alpha-D-Ribose 1-phosphate (R02297, EC 2.4.2.1). Catalysed by purine-nucleoside phosphorylase: deoD (CI789_15365); purine/pyrimidine-nucleoside phosphorylase: CI789_13800.
* L-Asparagine <=> L-Aspartate. L-Asparagine + H2O <=> L-Aspartate + Ammonia (R00485, EC 3.5.1.1). Catalysed by L-asparaginase: CI789_07080; L-asparaginase / beta-aspartyl-peptidase: CI789_11445.
* Sulfate <=> Adenylyl sulfate. ATP + Sulfate <=> Diphosphate + Adenylyl sulfate (R00529, EC 2.7.7.4). Catalysed by sulfate adenylyltransferase subunit 1: CI789_00635; sulfate adenylyltransferase subunit 2: CI789_00630.
* L-Asparagine <=> L-Aspartate. ATP + L-Aspartate + L-Glutamine + H2O <=> AMP + Diphosphate + L-Asparagine + L-Glutamate (R00578, EC 6.3.5.4). Catalysed by asparagine synthase (glutamine-hydrolysing): CI789_05485, asnB (CI789_12510).
* N-Acetylornithine <=> L-Ornithine. N-Acetylornithine + H2O <=> Acetate + L-Ornithine (R00669, EC 3.5.1.16). Catalysed by acetylornithine deacetylase: CI789_17935.
* Ethanol <=> Acetaldehyde. Ethanol + NADP+ <=> Acetaldehyde + NADPH + H+ (R00746, EC 1.1.1.2). Catalysed by alcohol/geraniol dehydrogenase (NADP+): CI789_19770; alcohol dehydrogenase (NADP+): CI789_16995.
* Ethanol <=> Acetaldehyde. Ethanol + NAD+ <=> Acetaldehyde + NADH + H+ (R00754, EC 1.1.1.1). Catalysed by S-(hydroxymethyl)glutathione dehydrogenase / alcohol dehydrogenase: CI789_03725; acetaldehyde dehydrogenase / alcohol dehydrogenase: CI789_07175; alcohol dehydrogenase, propanol-preferring: CI789_07850.
* 5-Phosphoribosylamine <=> 5-Phospho-alpha-D-ribose 1-diphosphate. 5-Phosphoribosylamine + Diphosphate + L-Glutamate <=> L-Glutamine + 5-Phospho-alpha-D-ribose 1-diphosphate + H2O (R01072, EC 2.4.2.14). Catalysed by amidophosphoribosyltransferase: CI789_03205.
* L-Leucine <=> 4-Methyl-2-oxopentanoate. L-Leucine + H2O + NAD+ <=> 4-Methyl-2-oxopentanoate + Ammonia + NADH + H+ (R01088, EC 1.4.1.9). Catalysed by leucine dehydrogenase: CI789_04625.
* L-Leucine <=> 4-Methyl-2-oxopentanoate. L-Leucine + 2-Oxoglutarate <=> 4-Methyl-2-oxopentanoate + L-Glutamate (R01090, EC 2.6.1.42). Catalysed by branched-chain amino acid aminotransferase: CI789_17815.
* Butanoyl-CoA <=> Crotonoyl-CoA. Butanoyl-CoA + NAD+ <=> Crotonoyl-CoA + NADH + H+ (R01171, EC 1.3.1.44). Catalysed by enoyl-[acyl-carrier protein] reductase / trans-2-enoyl-CoA reductase (NAD+): CI789_08275.
* Phenyllactate <=> Phenylpyruvate. Phenyllactate + NAD+ <=> Phenylpyruvate + NADH + H+ (R01370, EC 1.1.1.237). Catalysed by hydroxycarboxylate dehydrogenase B: CI789_12735.
* Phenyllactate <=> Phenylpyruvate. Phenyllactate + NADP+ <=> Phenylpyruvate + NADPH + H+ (R01371, EC 1.1.1.237). Catalysed by hydroxycarboxylate dehydrogenase B: CI789_12735.
* alpha-D-Glucose <=> beta-D-Glucose (R01602, EC 5.1.3.3). Catalysed by aldose 1-epimerase: galM (CI789_12145).
* beta-D-Glucose <=> beta-D-Glucose 6-phosphate. ATP + beta-D-Glucose <=> ADP + beta-D-Glucose 6-phosphate (R01600, EC 2.7.1.2). Catalysed by glucokinase: CI789_02125.
* Apo-[acyl-carrier protein] <=> Acyl-carrier protein. CoA + Apo-[acyl-carrier protein] <=> Adenosine 3',5'-bisphosphate + Acyl-carrier protein (R01625, EC 2.7.8.7). Catalysed by holo-[acyl-carrier protein] synthase: acpS (CI789_01310); enterobactin synthetase component D / holo-[acyl-carrier protein] synthase: CI789_03545.
* alpha-D-Glucose <=> alpha-D-Glucose 6-phosphate. ATP + alpha-D-Glucose <=> ADP + alpha-D-Glucose 6-phosphate (R01786, EC 2.7.1.2). Catalysed by glucokinase: CI789_02125.
* (S)-3-Hydroxybutanoyl-CoA <=> Acetoacetyl-CoA. (S)-3-Hydroxybutanoyl-CoA + NAD+ <=> Acetoacetyl-CoA + NADH + H+ (R01975, EC 1.1.1.35). Catalysed by 3-hydroxyacyl-CoA dehydrogenase / enoyl-CoA hydratase / 3-hydroxybutyryl-CoA epimerase: fadJ (CI789_02945); 3-hydroxyacyl-CoA dehydrogenase / enoyl-CoA hydratase / 3-hydroxybutyryl-CoA epimerase / enoyl-CoA isomerase: CI789_17465.
* N-Acetylornithine <=> N-Acetyl-L-glutamate 5-semialdehyde. N-Acetylornithine + 2-Oxoglutarate <=> N-Acetyl-L-glutamate 5-semialdehyde + L-Glutamate (R02283, EC 2.6.1.11). Catalysed by acetylornithine/N-succinyldiaminopimelate aminotransferase: CI789_20315.
* Prunasin <=> Mandelonitrile. Prunasin + H2O <=> Mandelonitrile + D-Glucose (R02558, EC 3.2.1.21). Catalysed by beta-glucosidase: CI789_11700.
* (R,R)-Butane-2,3-diol <=> (R)-Acetoin. (R,R)-Butane-2,3-diol + NAD+ <=> (R)-Acetoin + NADH + H+ (R02946, EC 1.1.1.4). Catalysed by (R,R)-butanediol dehydrogenase / meso-butanediol dehydrogenase / diacetyl reductase: CI789_04495; meso-butanediol dehydrogenase / (S,S)-butanediol dehydrogenase / diacetyl reductase: CI789_09275, CI789_18600, CI789_21370.
* Prunasin <=> Amygdalin. Prunasin + D-Glucose <=> Amygdalin + H2O (R02985, EC 3.2.1.21). Catalysed by beta-glucosidase: CI789_11700.
* (S)-3-Hydroxybutanoyl-CoA <=> Crotonoyl-CoA. (S)-3-Hydroxybutanoyl-CoA <=> Crotonoyl-CoA + H2O (R03026, EC 4.2.1.17). Catalysed by 3-hydroxyacyl-CoA dehydrogenase / enoyl-CoA hydratase / 3-hydroxybutyryl-CoA epimerase: fadJ; 3-hydroxyacyl-CoA dehydrogenase / enoyl-CoA hydratase / 3-hydroxybutyryl-CoA epimerase / enoyl-CoA isomerase: CI789_17465.
* (R)-3-(4-Hydroxyphenyl)lactate <=> 3-(4-Hydroxyphenyl)pyruvate. (R)-3-(4-Hydroxyphenyl)lactate + NAD+ <=> 3-(4-Hydroxyphenyl)pyruvate + NADH + H+ (R03337, EC 1.1.1.237). Catalysed by hydroxycarboxylate dehydrogenase B: CI789_12735.
* (R)-3-(4-Hydroxyphenyl)lactate <=> 3-(4-Hydroxyphenyl)pyruvate. (R)-3-(4-Hydroxyphenyl)lactate + NADP+ <=> 3-(4-Hydroxyphenyl)pyruvate + NADPH + H+ (R03339, EC 1.1.1.237). Catalysed by hydroxycarboxylate dehydrogenase B: CI789_12735.
* (S,S)-Butane-2,3-diol <=> (S)-Acetoin. (S,S)-Butane-2,3-diol + NAD+ <=> (S)-Acetoin + NADH + H+ (R03707, EC 1.1.1.76). Catalysed by meso-butanediol dehydrogenase / (S,S)-butanediol dehydrogenase / diacetyl reductase: CI789_09275, CI789_18600, CI789_21370.
* 5-Phosphoribosylamine <=> 5'-Phosphoribosylglycinamide. ATP + 5-Phosphoribosylamine + Glycine <=> ADP + Orthophosphate + 5'-Phosphoribosylglycinamide (R04144, EC 6.3.4.13). Catalysed by phosphoribosylamine---glycine ligase: CI789_17255.
* 5'-Phosphoribosylglycinamide <=> 5'-Phosphoribosyl-N-formylglycinamide. 10-Formyltetrahydrofolate + 5'-Phosphoribosylglycinamide <=> Tetrahydrofolate + 5'-Phosphoribosyl-N-formylglycinamide (R04325, EC 2.1.2.2). Catalysed by phosphoribosylglycinamide formyltransferase 1: CI789_01655, purN (CI789_05335).
* 5'-Phosphoribosyl-N-formylglycinamide <=> 2-(Formamido)-N1-(5'-phosphoribosyl)acetamidine. ATP + 5'-Phosphoribosyl-N-formylglycinamide + L-Glutamine + H2O <=> ADP + Orthophosphate + 2-(Formamido)-N1-(5'-phosphoribosyl)acetamidine + L-Glutamate (R04463, EC 6.3.5.3). Catalysed by phosphoribosylformylglycinamidine synthase: CI789_01365.
* 2-(Formamido)-N1-(5'-phosphoribosyl)acetamidine <=> Aminoimidazole ribotide. ATP + 2-(Formamido)-N1-(5'-phosphoribosyl)acetamidine <=> ADP + Orthophosphate + Aminoimidazole ribotide (R04208, EC 6.3.3.1). Catalysed by phosphoribosylformylglycinamidine cyclo-ligase: CI789_01660.
* Aminoimidazole ribotide <=> 5-Carboxyamino-1-(5-phospho-D-ribosyl)imidazole. ATP + Aminoimidazole ribotide + HCO3- <=> ADP + Orthophosphate + 5-Carboxyamino-1-(5-phospho-D-ribosyl)imidazole (R07404, EC 6.3.4.18). Catalysed by 5-(carboxyamino)imidazole ribonucleotide synthase: CI789_13135.
* 5-Carboxyamino-1-(5-phospho-D-ribosyl)imidazole <=> 1-(5-Phospho-D-ribosyl)-5-amino-4-imidazolecarboxylate (R07405, EC 5.4.99.18). Catalysed by 5-(carboxyamino)imidazole ribonucleotide mutase: purE (CI789_13130).
* 1-(5-Phospho-D-ribosyl)-5-amino-4-imidazolecarboxylate <=> 1-(5'-Phosphoribosyl)-5-amino-4-(N-succinocarboxamide)-imidazole. ATP + 1-(5-Phospho-D-ribosyl)-5-amino-4-imidazolecarboxylate + L-Aspartate <=> ADP + Orthophosphate + 1-(5'-Phosphoribosyl)-5-amino-4-(N-succinocarboxamide)-imidazole (R04591, EC 6.3.2.6). Catalysed by phosphoribosylaminoimidazole-succinocarboxamide synthase: CI789_01725.
* 1-(5'-Phosphoribosyl)-5-amino-4-(N-succinocarboxamide)-imidazole <=> 1-(5'-Phosphoribosyl)-5-amino-4-imidazolecarboxamide. 1-(5'-Phosphoribosyl)-5-amino-4-(N-succinocarboxamide)-imidazole <=> Fumarate + 1-(5'-Phosphoribosyl)-5-amino-4-imidazolecarboxamide (R04559, EC 4.3.2.2). Catalysed by adenylosuccinate lyase: CI789_10020.
* 1-(5'-Phosphoribosyl)-5-amino-4-imidazolecarboxamide <=> 1-(5'-Phosphoribosyl)-5-formamido-4-imidazolecarboxamide. 10-Formyltetrahydrofolate + 1-(5'-Phosphoribosyl)-5-amino-4-imidazolecarboxamide <=> Tetrahydrofolate + 1-(5'-Phosphoribosyl)-5-formamido-4-imidazolecarboxamide (R04560, EC 2.1.2.3). Catalysed by phosphoribosylaminoimidazolecarboxamide formyltransferase / IMP cyclohydrolase: purH.
* 5'-Phosphoribosylglycinamide <=> 5'-Phosphoribosyl-N-formylglycinamide. Formate + ATP + 5'-Phosphoribosylglycinamide <=> ADP + Orthophosphate + 5'-Phosphoribosyl-N-formylglycinamide (R06974, EC 6.3.1.21). Catalysed by phosphoribosylglycinamide formyltransferase 2: CI789_06625.
* (2S,3S)-3-Hydroxy-2-methylbutanoyl-CoA <=> 2-Methylacetoacetyl-CoA. (2S,3S)-3-Hydroxy-2-methylbutanoyl-CoA + NAD+ <=> 2-Methylacetoacetyl-CoA + NADH + H+ (R04203, EC 1.1.1.35). Catalysed by 3-hydroxyacyl-CoA dehydrogenase / enoyl-CoA hydratase / 3-hydroxybutyryl-CoA epimerase: fadJ; 3-hydroxyacyl-CoA dehydrogenase / enoyl-CoA hydratase / 3-hydroxybutyryl-CoA epimerase / enoyl-CoA isomerase: CI789_17465.
* (2S,3S)-3-Hydroxy-2-methylbutanoyl-CoA <=> 2-Methylbut-2-enoyl-CoA. (2S,3S)-3-Hydroxy-2-methylbutanoyl-CoA <=> 2-Methylbut-2-enoyl-CoA + H2O (R04204, EC 4.2.1.17). Catalysed by 3-hydroxyacyl-CoA dehydrogenase / enoyl-CoA hydratase / 3-hydroxybutyryl-CoA epimerase: fadJ; 3-hydroxyacyl-CoA dehydrogenase / enoyl-CoA hydratase / 3-hydroxybutyryl-CoA epimerase / enoyl-CoA isomerase: CI789_17465.
* 2-Octaprenyl-6-methoxy-1,4-benzoquinone <=> 2-Octaprenyl-3-methyl-6-methoxy-1,4-benzoquinone. 2-Octaprenyl-6-methoxy-1,4-benzoquinone + S-Adenosyl-L-methionine <=> 2-Octaprenyl-3-methyl-6-methoxy-1,4-benzoquinone + S-Adenosyl-L-homocysteine (R04990). Catalysed by demethylmenaquinone methyltransferase / 2-methoxy-6-polyprenyl-1,4-benzoquinol methylase: CI789_17520.
* 2-Octaprenyl-3-methyl-5-hydroxy-6-methoxy-1,4-benzoquinone <=> Ubiquinone-8. 2-Octaprenyl-3-methyl-5-hydroxy-6-methoxy-1,4-benzoquinone + S-Adenosyl-L-methionine <=> Ubiquinone-8 + S-Adenosyl-L-homocysteine (R05614, EC 2.1.1.64). Catalysed by 2-polyprenyl-6-hydroxyphenyl methylase / 3-demethylubiquinone-9 3-methyltransferase: CI789_03430.
* Ethanol <=> Acetaldehyde. Ethanol + Ubiquinone <=> Acetaldehyde + Ubiquinol (R09479, EC 1.1.5.5). Catalysed by alcohol dehydrogenase (quinone), cytochrome c subunit: CI789_16675.
* meso-2,3-Butanediol <=> (S)-Acetoin. meso-2,3-Butanediol + NAD+ <=> (S)-Acetoin + NADH + H+ (R10504, EC 1.1.1.-). Catalysed by (R,R)-butanediol dehydrogenase / meso-butanediol dehydrogenase / diacetyl reductase: CI789_04495.
* meso-2,3-Butanediol <=> (R)-Acetoin. meso-2,3-Butanediol + NAD+ <=> (R)-Acetoin + NADH + H+ (R10505, EC 1.1.1.-). Catalysed by meso-butanediol dehydrogenase / (S,S)-butanediol dehydrogenase / diacetyl reductase: CI789_09275, CI789_18600, CI789_21370.
* Links Sinigrin and Sinigrin-6-phosphate. Sinigrin + Protein N(pi)-phospho-L-histidine <=> Sinigrin-6-phosphate + Protein histidine (R13791, EC 2.7.1.-). Catalysed by beta-glucoside PTS system EIICBA component: CI789_04275, CI789_08075, CI789_08585.
* UDP-glucose <=> D-Glucose 1-phosphate. UTP + D-Glucose 1-phosphate <=> Diphosphate + UDP-glucose (R00289, EC 2.7.7.9). Catalysed by UTP--glucose-1-phosphate uridylyltransferase: CI789_04055, galU (CI789_07150).
* D-Fructose <=> D-Fructose 6-phosphate. ATP + D-Fructose <=> ADP + D-Fructose 6-phosphate (R00760, EC 2.7.1.4). Catalysed by fructokinase: CI789_09385, CI789_13790.
* Sucrose <=> D-Fructose. Sucrose + H2O <=> D-Fructose + D-Glucose (R00801, EC 3.2.1.26). Catalysed by beta-fructofuranosidase: CI789_05115, CI789_09400.
* UDP-glucose <=> alpha,alpha'-Trehalose 6-phosphate. UDP-glucose + alpha-D-Glucose 6-phosphate <=> UDP + alpha,alpha'-Trehalose 6-phosphate (R02737, EC 2.4.1.15). Catalysed by trehalose 6-phosphate synthase: CI789_06370.
* alpha,alpha'-Trehalose 6-phosphate <=> alpha,alpha-Trehalose. alpha,alpha'-Trehalose 6-phosphate + H2O <=> alpha,alpha-Trehalose + Orthophosphate (R02778, EC 3.1.3.12). Catalysed by trehalose 6-phosphate phosphatase: CI789_06365.
* Enzyme N6-(dihydrolipoyl)lysine + NAD+ <=> Enzyme N6-(lipoyl)lysine + NADH + H+ (R07618, EC 1.8.1.4). Catalysed by dihydrolipoyl dehydrogenase: lpdA.
* Sinigrin-6-phosphate + H2O <=> Allyl isothiocyanate + Sulfate + D-Glucose 6-phosphate (R13792, EC 3.2.1.86). Catalysed by 6-phospho-beta-glucosidase: CI789_00260, CI789_05150, CI789_05370, CI789_08590, CI789_22145, CI789_22150.

## Other genes on the map
* CI789_20110: thiosulfate sulfurtransferase GlpE [K02439; EC 2.8.1.1]
* CI789_10345: phosphate acetyltransferase PlsX [K03621; EC 2.3.1.274]
* CI789_21225: hypothetical protein [K24843]

## Modules complete in this genome
* Valine/isoleucine biosynthesis, pyruvate => valine / 2-oxobutanoate => isoleucine (M00019)
* Cysteine biosynthesis, serine => cysteine (M00021)
* Tryptophan biosynthesis, chorismate => tryptophan (M00023)
* Phenylalanine biosynthesis, chorismate => phenylpyruvate => phenylalanine (M00024)
* Riboflavin biosynthesis, plants and bacteria, GTP => riboflavin/FMN/FAD (M00125)
* C10-C20 isoprenoid biosynthesis, bacteria (M00364)
* Histidine biosynthesis, PRPP => histidine (M00026)
* Glyoxylate cycle (M00012)
* Menaquinone biosynthesis, chorismate (+ polyprenyl-PP) => menaquinol (M00116)
* Ubiquinone biosynthesis, prokaryotes, chorismate (+ polyprenyl-PP) => ubiquinol (M00117)
* Pantothenate biosynthesis, valine/L-aspartate => pantothenate (M00119)
* Threonine biosynthesis, aspartate => homoserine => threonine (M00018)
* Heme biosynthesis, plants and bacteria, glutamate => heme (M00121)
* C5 isoprenoid biosynthesis, non-mevalonate pathway (M00096)
* Trehalose biosynthesis, D-glucose-1P => trehalose (M00565)
* Leucine biosynthesis, 2-oxoisovalerate => 2-oxoisocaproate (M00432)
* Siroheme biosynthesis, glutamyl-tRNA => siroheme (M00846)
* dTDP-L-Rha biosynthesis, Glc-1P => dTDP-L-Rha (M00793)
* Ubiquinone biosynthesis, O2-independent, prokaryotes, chorismate (+ polyprenyl-PP) => ubiquinol (M00989)
